Tryptophan metabolism in Rickettsia japonica (strain ATCC VR-1363 / YH)
Subsystem of Path2Models BMID000000141830, a genome-scale metabolic model of Rickettsia japonica (strain ATCC VR-1363 / YH). It holds 2 reactions and 2 genes.
The model assigns no subsystems; reactions are grouped by the KEGG pathway of their KEGG reaction, so a group may be only a fragment of its pathway. Arrows are two-way because the pipeline did not curate directions.

1. Acetyl-CoA:acetyl-CoA C-acetyltransferase, EC 2.3.1.16, 2.3.1.9
   CoA + acetoacetyl-CoA(4-) ⇌ 2 acetyl-CoA(4-)  (intracellular)
   Genes: RJP_RS05825
   KEGG R00238

2. 2-oxoadipate dehydrogenase complex, EC 1.2.1.52, 1.2.4.2, 1.8.1.4, 2.3.1.61
   CoA + 2-oxoadipate(2-) + NAD(+) ⇌ NADH(2-) + CO(2) + glutaryl-CoA(5-)  (intracellular)
   Genes: RJP_RS01250
   KEGG R01933